One subsystem of SGB_021 (petemeng/metagenomics-best-practices), a genome-scale metabolic model of an organism or community that the file does not name: 5 reactions and 1 gene.

1. alpha-D-Glucose 1-phosphate 1,6-phosphomutase, EC 5.4.2.2
   Glucose-1-phosphate ⇌ D-glucose-6-phosphate  (cytosol)
   Genes: SGB_021__k141_21023_1

2. D-Ribose 1,5-phosphomutase, EC 5.4.2.2
   Ribose 1-phosphate ⇌ ribose-5-phosphate  (cytosol)
   Genes: SGB_021__k141_21023_1

3. alpha-D-Hexose 1-phosphate 1,6-phosphomutase, EC 5.4.2.2
   alpha-D-Hexose 1-phosphate ⇌ alpha-D-Hexose 6-phosphate  (cytosol)
   Genes: SGB_021__k141_21023_1

4. alpha-D-glucose 1,6-phosphomutase, EC 5.4.2.2
   Glucose-1-phosphate ⇌ beta-D-Glucose 6-phosphate  (cytosol)
   Genes: SGB_021__k141_21023_1

5. D-Ribose 1,5-phosphomutase, EC 5.4.2.2
   Ribose 1-phosphate ⇌ alpha-D-Ribose 5-phosphate  (cytosol)
   Genes: SGB_021__k141_21023_1

Subsystem: CDP-6-deoxy-D-gulose biosynthesis